One subsystem of Path2Models BMID000000141578, a genome-scale metabolic model of Anaeromyxobacter dehalogenans (strain 2CP-C): 12 reactions and 13 genes.
The model assigns no subsystems; reactions are grouped by the KEGG pathway of their KEGG reaction, so a group may be only a fragment of its pathway. Arrows are two-way because the pipeline did not curate directions.

reaction | equation | compartment | EC | gene rule | PMID
alpha-D-Glucose 1-phosphate 1,6-phosphomutase | alpha-D-glucose 6-phosphate(2-) <-> alpha-D-glucose 1-phosphate(2-) | intracellular | 5.4.2.10, 5.4.2.2, 5.4.2.5, 5.4.2.6, 5.4.2.8 | Adeh_0160 or Adeh_2029 or MetaCyc_GI2Z_2058_MONOMER | -
UTP:alpha-D-glucose-1-phosphate uridylyltransferase | H(+) + diphosphate(3-) + UDP-D-glucose(2-) <-> H(+) + UTP (3-) + alpha-D-glucose 1-phosphate(2-) | intracellular | 2.7.7.9 | Adeh_3469 or MetaCyc_GI2Z_3519_MONOMER | -
UDP-glucose:alpha-D-galactose-1-phosphate uridylyltransferase | alpha-D-galactose 1-phosphate(2-) + UDP-D-glucose(2-) <-> alpha-D-glucose 1-phosphate(2-) + UDP-alpha-D-galactose | intracellular | 2.7.7.12 | Adeh_0134 or MetaCyc_GI2Z_136_MONOMER | -
UDP-glucose 4-epimerase | UDP-D-glucose(2-) <-> UDP-alpha-D-galactose | intracellular | 5.1.3.2 | Adeh_0423 or Adeh_1060 or Adeh_1954 | -
UTP:alpha-D-galactose-1-phosphate uridylyltransferase | H(+) + diphosphate(3-) + UDP-alpha-D-galactose <-> H(+) + UTP (3-) + alpha-D-galactose 1-phosphate(2-) | intracellular | 2.7.7.10 | Adeh_0134 | -
UTP:D-Tagatose 6-phosphate 1-phosphotransferase | 2 H(+) + D-tagatose 1,6-bisphosphate + UDP <-> UTP (3-) + D-tagatofuranose 6-phosphate(2-) | intracellular | 2.7.1.11 | Adeh_2085 | -
ATP:D-tagatose-6-phosphate 1-phosphotransferase | H(+) + D-tagatose 1,6-bisphosphate + ADP <-> ATP + D-tagatofuranose 6-phosphate(2-) | intracellular | 2.7.1.11, 2.7.1.144, 2.7.1.145, 2.7.1.56 | Adeh_2085 | -
CTP:D-Tagatose 6-phosphate 1-phosphotransferase | 2 H(+) + D-tagatose 1,6-bisphosphate + CDP <-> CTP(3-) + D-tagatofuranose 6-phosphate(2-) | intracellular | 2.7.1.11 | Adeh_2085 | -
ITP:D-Tagatose 6-phosphate 1-phosphotransferase | 2 H(+) + D-tagatose 1,6-bisphosphate + IDP <-> ITP(3-) + D-tagatofuranose 6-phosphate(2-) | intracellular | 2.7.1.11 | Adeh_2085 | -
UDP-D-galactopyranose furanomutase | UDP-alpha-D-galactose <-> UDP-alpha-D-galactofuranose | intracellular | 5.4.99.9 | MetaCyc_GI2Z_589_MONOMER | -
ATP:alpha-D-glucose 6-phosphotransferase | H(+) + alpha-D-glucose 6-phosphate(2-) + ADP <-> ATP + alpha-D-glucose | intracellular | 2.7.1.1, 2.7.1.2 | Adeh_0161 | -
alpha-D-Glucose 6-phosphate phosphohydrolase | H2O + alpha-D-glucose 6-phosphate(2-) <-> phosphate + alpha-D-glucose | intracellular | 3.1.3.9 | Adeh_0161 | -

Genes: Adeh_0160, Adeh_2029, MetaCyc_GI2Z_2058_MONOMER, Adeh_0161, Adeh_3469, MetaCyc_GI2Z_3519_MONOMER, Adeh_2085, Adeh_0423, Adeh_1060, Adeh_1954, Adeh_0134, MetaCyc_GI2Z_136_MONOMER, MetaCyc_GI2Z_589_MONOMER

Subsystem: Galactose metabolism